Afipia (asaldivar93/cobra): Reactions with no subsystem (part 1 of 7)
Organism: an organism or community that the file does not name
1244 reactions and 2812 genes.

1. _5_FORMYL_THF_CYCLO_LIGASE_RXN_Afia
   ATP + 5-Formyltetrahydrofolate -> 5,10-Methenyltetrahydrofolate + ADP + Phosphate  (cytosol)
   Genes: YER183C or AT5G13050 or G-7102 or EG11158

2. _METHYLENETHFDEHYDROG_NADP_RXN_Afia
   5,10-Methylenetetrahydrofolate + Nicotinamide adenine dinucleotide phosphate <-> 5,10-Methenyltetrahydrofolate + Nicotinamide adenine dinucleotide phosphate - reduced  (cytosol)
   Genes: G-12417 or G-161 or G-3001 or G-3106 or G-6721 or HS02138 or G-55159 or EG10328

3. _METHENYLTHFCYCLOHYDRO_RXN_Afia
   5,10-Methenyltetrahydrofolate + H2O <-> 10-Formyltetrahydrofolate + PROTON cy  (cytosol)
   Genes: G-12417 or G-161 or G-3003 or G-3106 or G-6721 or HS02138 or G-55159 or HS00858 or EG10328

4. _GART_RXN_Afia
   N1-(5-Phospho-D-ribosyl)glycinamide + 10-Formyltetrahydrofolate <-> N2-Formyl-N1-(5-phospho-D-ribosyl)glycinamide + PROTON cy + 5,6,7,8-Tetrahydrofolate  (cytosol)
   Genes: YDR408C or HS08358 or EG10799

5. _FGAMSYN_RXN_Afia
   ATP + N2-Formyl-N1-(5-phospho-D-ribosyl)glycinamide + L-Glutamine + H2O <-> PROTON cy + L-Glutamate + ADP + Phosphate + Phosphoribosylformylglycineamidine  (cytosol)
   Genes: YGR061C or HS11329 or EG10797

6. _AIRS_RXN_Afia
   ATP + Phosphoribosylformylglycineamidine <-> PROTON cy + ADP + Phosphate + 5-Aminoimidazole ribonucleotide  (cytosol)
   Genes: YGL234W or HS08358 or EG10798

7. _RXN0_742_Afia
   5-Aminoimidazole ribonucleotide + ATP + Bicarbonate -> 2 PROTON cy + 5-phosphoribosyl-5-carboxyaminoimidazole + ADP + Phosphate  (cytosol)
   Genes: EG10796

8. _RXN0_743_Afia
   5-phosphoribosyl-5-carboxyaminoimidazole -> 5-amino-1-(5-phospho-D-ribosyl)imidazole-4-carboxylate  (cytosol)
   Genes: EG10793

9. _SAICARSYN_RXN_Afia
   ATP + 5-amino-1-(5-phospho-D-ribosyl)imidazole-4-carboxylate + 1-deoxy-1-(N6-lysino)-D-fructose -> PROTON cy + ADP + Phosphate + (S)-2-[5-Amino-1-(5-phospho-D-ribosyl)imidazole-4-carboxamido]succinate  (cytosol)
   Genes: YAR015W or HS05155 or EG10791

10. _15120_RXN_Afia
   5,10-Methylenetetrahydrofolate + PROTON cy + Nicotinamide adenine dinucleotide - reduced <-> 5-Methyltetrahydrofolate + Nicotinamide adenine dinucleotide  (cytosol)
   Genes: AT3G59970 or AT2G44160 or G-34525 or G-34526 or G-34527 or G-34524 or G-34521 or G-34520 or EG10585

11. _HOMOCYSMETB12_RXN_Afia
   5-Methyltetrahydrofolate + L-Homocysteine -> L-Methionine + 5,6,7,8-Tetrahydrofolate  (cytosol)
   Genes: G-80661 or G-80662 or G-80663 or G-7001 or G18NG-11090 or HS04076 or G-58242 or EG10587

12. _RXN0_1342_Afia
   (S)-S-adenosyl-L-methionine + a 7-aminomethyl-7-deazaguanine at position 34 of a tRNA containing GUN anticodon <-> an epoxyqueuosine at position 34 of a tRNA containing GUN anticodon + Adenine + L-Methionine + PROTON cy  (cytosol)
   Genes: G12WB-2964 or EG10812

13. _RXN_11319_Afia
   (S)-S-adenosyl-L-methionine + L-Tyrosine + Nicotinamide adenine dinucleotide phosphate - reduced <-> Dehydroglycine + P-Cresol + 5'-Deoxyadenosine + L-Methionine + Nicotinamide adenine dinucleotide phosphate + PROTON cy  (cytosol)
   Genes: EG11590

14. _RXN0_6734_Afia
   (S)-S-adenosyl-L-methionine + 1-O-(methylphosphinato)-5-O-phosphonato-alpha-D-ribofuranose + A(H2) <-> 5-phosphonato-alpha-D-ribose cyclic-1,2-phosphate + Methane + 5'-Deoxyadenosine + L-Methionine + PROTON cy + A  (cytosol)
   Genes: EG10719

15. _GLUCONATE_2_DEHYDROGENASE_RXN_Afia
   D-Gluconate + A -> 2-Dehydro-D-gluconate + A(H2)  (cytosol)
   Genes: G-15999 or G-15998 or G-15997 or G-15994 or G-15995 or G-15996

16. _DEHYDOGLUCONOKINASE_RXN_Afia
   2-Dehydro-D-gluconate + ATP -> PROTON cy + 6-Phospho-2-dehydro-D-gluconate + ADP  (cytosol)

17. _11143_RXN_Afia
   6-Phospho-2-dehydro-D-gluconate + Nicotinamide adenine dinucleotide - reduced + PROTON cy -> 6-Phospho-D-gluconate + Nicotinamide adenine dinucleotide  (cytosol)

18. _6PGLUCONDEHYDROG_RXN_Afia
   6-Phospho-D-gluconate + Nicotinamide adenine dinucleotide -> D-Ribulose 5-phosphate + CO2 + Nicotinamide adenine dinucleotide - reduced  (cytosol)

19. _RIB5PISOM_RXN_Afia
   D-Ribose 5-phosphate <-> D-Ribulose 5-phosphate  (cytosol)
   Genes: G-395 or EG11827 or EG11443

20. _PHOSPHORIBULOKINASE_RXN_Afia
   D-Ribulose 5-phosphate + ATP <-> PROTON cy + D-Ribulose 1,5-bisphosphate + ADP  (cytosol)
   Genes: G-396 or AT1G32060

21. _RIBULOSE_BISPHOSPHATE_CARBOXYLASE_RXN_Afia
   CO2 + D-Ribulose 1,5-bisphosphate + H2O -> 2 3-Phospho-D-glycerate + 2 PROTON cy  (cytosol)
   Genes: G-526 or G-527 or G-10107 or G-10114 or AT5G38430 or AT1G67090 or AT5G38410 or ATCG00490 or AT5G38420 Closed in the default model.

22. _3PGAREARR_RXN_Afia
   3-Phospho-D-glycerate <-> D-Glycerate 2-phosphate  (cytosol)
   Genes: G-202 or G-3786 or G-3787 or G-9857 or G-11105 or G-11106 or SYNPCC7942_0485 or EG12296

23. _RXN_15513_Afia
   3-Phospho-D-glycerate <-> D-Glycerate 2-phosphate  (cytosol)
   Genes: EG11699 or YKL152C or HS09121 or HS10286 or HS10491 or G-3784

24. _2PGADEHYDRAT_RXN_Afia
   D-Glycerate 2-phosphate <-> Phosphoenolpyruvate + H2O  (cytosol)
   Genes: G-223 or G-203 or G-3282 or G-9181 or AT2G36530 or G-9856 or G-128 or G-9979 or G-11103 or HS01152 or HS10646 or HS03116 or YHR174W or SYNPCC7942_0639 or EG10258

25. _PEPDEPHOS_RXN_Afia
   PROTON cy + Phosphoenolpyruvate + ADP -> Pyruvate + ATP  (cytosol)
   Genes: G-3769 or G-3768 or G-9182 or G-9933 or G-9971 or HS07088 or HS00906 or SYNPCC7942_0098 or EG10804 or EG10803

26. _4_HYDROXY_2_KETOPIMELATE_LYSIS_RXN_Afia
   (4S)-4-hydroxy-2-oxoheptanedioate <-> Succinic semialdehyde + Pyruvate  (cytosol)
   Genes: G-2007

27. _DIHYDRODIPICSYN_RXN_Afia
   Pyruvate + L-Aspartate 4-semialdehyde -> (2S,4S)-4-hydroxy-2,3,4,5-tetrahydrodipicolinate(2-) + H2O + PROTON cy  (cytosol)
   Genes: G-4942 or G-5065 or GM-DAPA or BSU16770 or EG10205

28. _RXN_14014_Afia
   (2S,4S)-4-hydroxy-2,3,4,5-tetrahydrodipicolinate(2-) + Nicotinamide adenine dinucleotide - reduced + PROTON cy -> (2S)-2,3,4,5-tetrahydropyridine-2,6-dicarboxylate + Nicotinamide adenine dinucleotide + H2O  (cytosol)
   Genes: G-5068 or G-4943 or G185E-7022 or EG10206

29. _TETHYDPICSUCC_RXN_Afia
   H2O + (2S)-2,3,4,5-tetrahydropyridine-2,6-dicarboxylate + Succinyl-CoA -> N-Succinyl-2-L-amino-6-oxoheptanedioate + Coenzyme A  (cytosol)
   Genes: EG10207

30. _SUCCINYLDIAMINOPIMTRANS_RXN_Afia
   L-Glutamate + N-Succinyl-2-L-amino-6-oxoheptanedioate -> 2-Oxoglutarate + N-Succinyl-LL-2,6-diaminoheptanedioate  (cytosol)
   Genes: G-5001 or EG10946 or EG10066

31. _ACETYLORNTRANSAM_RXN_Afia
   L-Glutamate + N-Acetyl-L-glutamate 5-semialdehyde <-> N2-Acetyl-L-ornithine + 2-Oxoglutarate  (cytosol)
   Genes: G-292 or YOL140W or G-8985 or EG10361 or G6944 or EG10066

32. _ISOCITDEH_RXN_Afia
   (+)-threo-isocitric acid + Nicotinamide adenine dinucleotide phosphate <-> 2-Oxoglutarate + CO2 + Nicotinamide adenine dinucleotide phosphate - reduced  (cytosol)
   Genes: EG10489 or G-9207 or G-12551 or AT1G65930 or G-10013 or G185E-7615 or HP0027 or YLR174W or HS06502 or HS00021

33. _HISTAMINOTRANS_RXN_Afia
   3-(Imidazol-4-yl)-2-oxopropyl phosphate + L-Glutamate <-> L-Histidinol phosphate + 2-Oxoglutarate  (cytosol)
   Genes: G-212 or G-276 or EG10446

34. _BRANCHED_CHAINAMINOTRANSFERILEU_RXN_Afia
   L-Glutamate + (S)-3-Methyl-2-oxopentanoate <-> L-Isoleucine + 2-Oxoglutarate  (cytosol)
   Genes: G-9096 or YHR208W or G-9241 or G-9245 or EG10497

35. _BRANCHED_CHAINAMINOTRANSFERLEU_RXN_Afia
   L-Leucine + 2-Oxoglutarate <-> L-Glutamate + 4-Methyl-2-oxopentanoate  (cytosol)
   Genes: G-9096 or YHR208W or G-9241 or EG11040 or EG10497

36. _2KETO_4METHYL_PENTANOATE_DEHYDROG_RXN_Afia
   4-Methyl-2-oxopentanoate + Coenzyme A + Nicotinamide adenine dinucleotide <-> Isovaleryl-CoA + CO2 + Nicotinamide adenine dinucleotide - reduced  (cytosol)
   Genes: HS11696 or HS11695 or HS11697 or G-9089 or G-9088 or G-9091 or G-9092 or HS01727

37. _RXN0_2301_Afia
   Isovaleryl-CoA + ETF-Oxidized + PROTON cy <-> 3-Methylbut-2-enoyl-CoA + ETF-Reduced  (cytosol)
   Genes: G-12368 or G-9098 or EG11811

38. _METHYLCROTONYL_COA_CARBOXYLASE_RXN_Afia
   3-Methylbut-2-enoyl-CoA + Bicarbonate + ATP <-> 3-Methylglutaconyl-CoA + ADP + Phosphate + PROTON cy  (cytosol)
   Genes: HS01269 or HS05575 or G-12380 or G-12381

39. _DIHYDROFOLATEREDUCT_RXN_Afia
   7,8-Dihydrofolate + Nicotinamide adenine dinucleotide phosphate - reduced + PROTON cy -> 5,6,7,8-Tetrahydrofolate + Nicotinamide adenine dinucleotide phosphate  (cytosol)
   Genes: G-215 or G-7081 or G-15526 or HS17108 or HS09699 or G6862 or EG10326

40. _GLYOHMETRANS_RXN_Afia
   Glycine + 5,10-Methylenetetrahydrofolate + H2O <-> L-Serine + 5,6,7,8-Tetrahydrofolate  (cytosol)
   Genes: G-162 or G-3267 or G-3321 or G-6541 or YBR263W or YLR058C or AT4G37930 or HS00049 or HS01069 or EG10408

41. _SERINE__GLYOXYLATE_AMINOTRANSFERASE_RXN_Afia
   Glyoxylate + L-Serine <-> Hydroxypyruvate + Glycine  (cytosol)
   Genes: G-3301 or G-3286

42. _GCVMULTI_RXN_Afia
   Glycine + Nicotinamide adenine dinucleotide + 5,6,7,8-Tetrahydrofolate -> Ammonia + CO2 + 5,10-Methylenetetrahydrofolate + Nicotinamide adenine dinucleotide - reduced  (cytosol)
   Genes: EG10543 or EG11810 or EG10371 or EG11442 or G-9891 or G-9892 or G-9893 or G-9894 or AT2G35370 or AT2G35120 or HS06771 or HS07223 or HS00622 or HS01727 Closed in the default model.

43. _THYMIDYLATESYN_RXN_Afia
   DUMP + 5,10-Methylenetetrahydrofolate -> 7,8-Dihydrofolate + DTMP  (cytosol)
   Genes: G-15526 or G-7081 or G-11142 or G185E-7013 or HS11096 or EG11002

44. _DIHYDROFOLATESYNTH_RXN_Afia
   L-Glutamate + 4-{[(2-amino-4-oxo-3,4,7,8-tetrahydropteridin-6-yl)methyl]amino}benzoate + ATP <-> PROTON cy + 7,8-Dihydrofolate + Phosphate + ADP  (cytosol)
   Genes: AT5G41480 or HS06237 or EG10327

45. _41168_RXN_Afia
   PROTON cy + (2R,3E)-5-oxopent-3-ene-1,2,5-tricarboxylate -> (3Z)-6-oxohept-3-enedioate + CO2  (cytosol)
   Genes: G-1961

46. _HYDROXYHEPTA_DIENEDIOATE_HYDROXY_RXN_Afia
   (3Z)-6-oxohept-3-enedioate + H2O <-> (4S)-4-hydroxy-2-oxoheptanedioate  (cytosol)
   Genes: G-2006

47. _GAPOXNPHOSPHN_RXN_Afia
   Glyceraldehyde 3-phosphate + Phosphate + Nicotinamide adenine dinucleotide <-> PROTON cy + 3-Phospho-D-glyceroyl phosphate + Nicotinamide adenine dinucleotide - reduced  (cytosol)
   Genes: G-222 or G-200 or G-6981 or G-9865 or AT3G26650 or G-125 or G-9973 or G-10014 or G-14646 or HS03433 or HS02793 or EG10367

48. _PHOSGLYPHOS_RXN_Afia
   3-Phospho-D-glyceroyl phosphate + ADP <-> 3-Phospho-D-glycerate + ATP  (cytosol)
   Genes: G-399 or G-221 or G-201 or G-17677 or G-126 or G-10015 or HS10215 or HS02359 or EG10703

49. _PGLYCDEHYDROG_RXN_Afia
   3-Phospho-D-glycerate + Nicotinamide adenine dinucleotide <-> PROTON cy + 3-Phosphohydroxypyruvate + Nicotinamide adenine dinucleotide - reduced  (cytosol)
   Genes: G-7941 or AT1G17745 or HS01776 or G-58360 or EG10944

50. _PSERTRANSAM_RXN_Afia
   L-Glutamate + 3-Phosphohydroxypyruvate <-> O-Phospho-L-serine + 2-Oxoglutarate  (cytosol)
   Genes: G-7964 or AT4G35630 or G-12236 or G-12235 or HS05946 or G-58361 or EG10946

51. _RXN_7774_Afia
   PROTON cy + 2-Oxoglutarate -> Succinic semialdehyde + CO2  (cytosol)
   Genes: G-10533 or G-14847

52. _SUCCSEMIALDDEHYDROG_RXN_Afia
   Succinic semialdehyde + Nicotinamide adenine dinucleotide phosphate + H2O -> Succinate + Nicotinamide adenine dinucleotide phosphate - reduced + 2 PROTON cy  (cytosol)
   Genes: G185E-4354 or G-12089 or G-14848 or G-14940 or EG11329

53. _N_ACETYLGLUTPREDUCT_RXN_Afia
   PROTON cy + N-Acetyl-L-glutamyl 5-phosphate + Nicotinamide adenine dinucleotide phosphate - reduced <-> N-Acetyl-L-glutamate 5-semialdehyde + Nicotinamide adenine dinucleotide phosphate + Phosphate  (cytosol)
   Genes: G-291 or YER069W or EG10065

54. _ORNCARBAMTRANSFER_RXN_Afia
   Ornithine + Carbamoyl phosphate <-> PROTON cy + L-Citrulline + Phosphate  (cytosol)
   Genes: G-293 or G-185 or G-149 or YJL088W or HS00516 or AT1G75330 or G-17817 or EG10067 or EG10069

55. _ARGSUCCINSYN_RXN_Afia
   1-deoxy-1-(N6-lysino)-D-fructose + L-Citrulline + ATP -> PROTON cy + N(omega)-(L-Arginino)succinate + Diphosphate + AMP  (cytosol)
   Genes: G-294 or YOL058W or HS05425

56. _ARGSUCCINLYA_RXN_Afia
   N(omega)-(L-Arginino)succinate -> L-Arginine + Fumarate  (cytosol)
   Genes: G-295 or YHR018C or HS10034 or EG11223

57. _ARGINASE_RXN_Afia
   H2O + L-Arginine -> Urea + Ornithine  (cytosol)
   Genes: G-288 or HS04231 or HS01388 or YPL111W or G-9005 or AT4G08900 or G-11434 or G-11435

58. _ACETYLORNDEACET_RXN_Afia
   N2-Acetyl-L-ornithine + H2O <-> Ornithine + Acetate  (cytosol)
   Genes: G-298 or EG11286

59. _ACETATEKIN_RXN_Afia
   ADP + Acetyl phosphate <-> ATP + Acetate  (cytosol)
   Genes: G-103 or G-383 or G-229 or G-154 or G-10260 or GIO2-1257 or STM2468 or STM2469 or G-58764 or EG11809 or EG10027

60. _R11_RXN_Afia
   Butanoyl-CoA + Acetate -> 1-butanoate + Acetyl-CoA  (cytosol)
   Genes: G-10261

61. _N_ACETYLTRANSFER_RXN_Afia
   L-Glutamate + Acetyl-CoA -> PROTON cy + N-Acetyl-L-glutamate + Coenzyme A  (cytosol)
   Genes: G-289 or YJL071W or G18NG-12357 or YMR062C or EG10063

62. _ACETYLGLUTKIN_RXN_Afia
   N-Acetyl-L-glutamate + ATP <-> N-Acetyl-L-glutamyl 5-phosphate + ADP  (cytosol)
   Genes: G-290 or YER069W or EG10064

63. _12113_RXN_Afia
   3-Phospho-D-glyceroyl phosphate + Nicotinamide adenine dinucleotide phosphate - reduced + PROTON cy -> Glyceraldehyde 3-phosphate + Phosphate + Nicotinamide adenine dinucleotide phosphate  (cytosol)
   Genes: AT3G26650

64. _TRIOSEPISOMERIZATION_RXN_Afia
   Dihydroxyacetone phosphate <-> Glyceraldehyde 3-phosphate  (cytosol)
   Genes: G-401 or G-221 or G-199 or G-9174 or AT3G55440 or G-9939 or G-9940 or G-11104 or G-11158 or HS03441 or EG11015

65. _F16ALDOLASE_RXN_Afia
   1,6-di-O-phosphono-beta-D-fructofuranose <-> Dihydroxyacetone phosphate + Glyceraldehyde 3-phosphate  (cytosol)
   Genes: G-402 or G-403 or G-198 or G-9173 or G-17679 or G-17678 or G-9937 or G-11159 or G-11161 or HS03200 or HS07647 or HS06234 or EG10282 or G7129

66. _SEDOBISALDOL_RXN_Afia
   Dihydroxyacetone phosphate + D-Erythrose 4-phosphate <-> Sedoheptulose 1,7-bisphosphate  (cytosol)
   Genes: G-402 or G-403 or EG10282

67. _SEDOHEPTULOSE_BISPHOSPHATASE_RXN_Afia
   H2O + Sedoheptulose 1,7-bisphosphate -> Sedoheptulose 7-phosphate + Phosphate  (cytosol)
   Genes: G-11888

68. _1TRANSKETO_RXN_Afia
   Sedoheptulose 7-phosphate + Glyceraldehyde 3-phosphate <-> D-Ribose 5-phosphate + D-Xylulose 5-phosphate  (cytosol)
   Genes: G-404 or G-165 or EG12100 or EG11427

69. _PRPPSYN_RXN_Afia
   D-Ribose 5-phosphate + ATP <-> PROTON cy + 5-Phospho-alpha-D-ribose 1-diphosphate + AMP  (cytosol)
   Genes: G-157 or HS07410 or HS02317 or HS11931 or EG10774

70. _MUCONATE_CYCLOISOMERASE_RXN_Afia
   PROTON cy + Cis,cis-Muconate <-> (+)-Muconolactone  (cytosol)
   Genes: G-2486 or G-11013 or G-11206

71. _MUCONOLACTONE_DELTA_ISOMERASE_RXN_Afia
   (+)-Muconolactone -> 5-Oxo-4,5-dihydrofuran-2-acetate  (cytosol)
   Genes: G-2487 or G-11207 or G-11218

72. _3_OXOADIPATE_ENOL_LACTONASE_RXN_Afia
   H2O + 5-Oxo-4,5-dihydrofuran-2-acetate -> PROTON cy + 3-Oxoadipate  (cytosol)
   Genes: G-2289

73. _3_OXOADIPATE_COA_TRANSFERASE_RXN_Afia
   Succinyl-CoA + 3-Oxoadipate -> Succinate + 3-Oxoadipyl-CoA  (cytosol)
   Genes: G-2291 or G-2290

74. _RXN_3641_Afia
   3-Oxoadipyl-CoA + Coenzyme A <-> Succinyl-CoA + Acetyl-CoA  (cytosol)
   Genes: G-2292 or G-9823 or G-12263 or G6718

75. _CITSYN_RXN_Afia
   Acetyl-CoA + H2O + Oxaloacetate -> Citrate + Coenzyme A + PROTON cy  (cytosol)
   Genes: HP0026 or G185E-5050 or HS00768 or G-12149 or AT2G44350 or G-12552 or G-15977 or YPR001W or EG10402

76. _ACONITATEDEHYDR_RXN_Afia
   Citrate <-> Cis-Aconitate + H2O  (cytosol)
   Genes: G185E-5659 or G-10385 or G-10384 or G-12154 or AT4G35830 or HS02077 or HS04597 or YLR304C or EG12316 or EG11325

77. _ACONITATEHYDR_RXN_Afia
   Cis-Aconitate + H2O <-> (+)-threo-isocitric acid  (cytosol)
   Genes: G185E-5659 or AT4G35830 or HS04597 or HS02077 or YLR304C or EG12316 or EG11325

78. _ISOCIT_CLEAV_RXN_Afia
   (+)-threo-isocitric acid <-> Glyoxylate + Succinate  (cytosol)
   Genes: AT3G21720 or G185E-4594 or EG10022

79. _MALSYN_RXN_Afia
   Acetyl-CoA + H2O + Glyoxylate -> PROTON cy + L-Malate + Coenzyme A  (cytosol)
   Genes: G185E-6032 or AT5G03860 or YNL117W or YIR031C or G-16070 or HS04862 or EG20080 or EG10023

80. _MALATE_DEH_RXN_Afia
   Oxaloacetate + Nicotinamide adenine dinucleotide - reduced + PROTON cy <-> L-Malate + Nicotinamide adenine dinucleotide  (cytosol)
   Genes: G-3283 or G185E-5411 or G-9929 or HS07366 or AT5G09660 or AT1G53240 or AT2G22780 or G-15177 or G-15187 or AT3G47520 or HS00361 or G-17775 or EG10576

81. _FUMHYDR_RXN_Afia
   L-Malate <-> Fumarate + H2O  (cytosol)
   Genes: HP1325 or G185E-5263 or HS01735 or AT5G50950 or G-17782 or EG10357 or EG10356 or EG11162 or G6903 or EG10358

82. _AICARSYN_RXN_Afia
   (S)-2-[5-Amino-1-(5-phospho-D-ribosyl)imidazole-4-carboxamido]succinate <-> Fumarate + 5-Amino-1-(5-Phospho-D-ribosyl)imidazole-4-carboxamide  (cytosol)
   Genes: YLR359W or HS02059 or G-34506 or EG11314

83. _AICARTRANSFORM_RXN_Afia
   5-Amino-1-(5-Phospho-D-ribosyl)imidazole-4-carboxamide + 10-Formyltetrahydrofolate <-> 5-Formamido-1-(5-phospho-D-ribosyl)imidazole-4-carboxamide + 5,6,7,8-Tetrahydrofolate  (cytosol)
   Genes: YMR120C or YLR028C or HS06490 or EG10795

84. _IMPCYCLOHYDROLASE_RXN_Afia
   5-Formamido-1-(5-phospho-D-ribosyl)imidazole-4-carboxamide -> IMP + H2O  (cytosol)
   Genes: G-11183 or YMR120C or YLR028C or HS06490 or EG10795

85. _IMP_DEHYDROG_RXN_Afia
   IMP + H2O + Nicotinamide adenine dinucleotide <-> (9-D-Ribosylxanthine)-5'-phosphate + Nicotinamide adenine dinucleotide - reduced + PROTON cy  (cytosol)
   Genes: IMPDH or HS02896 or HS11242 or EG10421

86. _P_PANTOCYSDECARB_RXN_Afia
   PROTON cy + N-((R)-4-Phosphopantothenoyl)-L-cysteine -> (2R)-2-Hydroxy-N-(3-((2-mercaptoethyl)amino)-3-oxopropyl)-3,3-dimethyl-4-(phosphonooxy)butanamide + CO2  (cytosol)
   Genes: AT3G18030 or YKR072C or YOR054C or YKL088W or HS13735 or EG10004

87. _PANTEPADENYLYLTRAN_RXN_Afia
   PROTON cy + (2R)-2-Hydroxy-N-(3-((2-mercaptoethyl)amino)-3-oxopropyl)-3,3-dimethyl-4-(phosphonooxy)butanamide + ATP -> Dephospho-CoA + Diphosphate  (cytosol)
   Genes: AT2G18250 or YGR277C or HS00931 or EG11190

88. _DEPHOSPHOCOAKIN_RXN_Afia
   Dephospho-CoA + ATP -> PROTON cy + Coenzyme A + ADP  (cytosol)
   Genes: AT2G27490 or YDR196C or HS00931 or EG12312

89. _SARCOSINE_DEHYDROGENASE_RXN_Afia
   Sarcosine + H2O + ETF-Oxidized + PROTON cy -> Glycine + Formaldehyde + ETF-Reduced  (cytosol)
   Genes: G-12425 or HS04663

90. _BUTYRYL_COA_DEHYDROGENASE_RXN_Afia
   Crotonoyl-CoA + ETF-Reduced -> Butanoyl-CoA + ETF-Oxidized + PROTON cy  (cytosol)
   Genes: G-93 or G-9255 or G-10257 or HS04619 Closed in the default model.

91. _ACYLCOADEHYDROG_RXN_Afia
   2,3,4-saturated fatty acyl CoA(4-) + ETF-Oxidized + PROTON cy -> 2,3-trans-enoyl CoA + ETF-Reduced  (cytosol)
   Genes: G6105

92. _ENOYL_COA_HYDRAT_RXN_Afia
   2,3-trans-enoyl CoA + H2O -> (S)-3-Hydroxyacyl-CoA  (cytosol)
   Genes: G-9338 or AT4G29010 or HS03720 or HS05132 or G1G01-2277 or G7212 or EG10279

93. _OHBUTYRYL_COA_EPIM_RXN_Afia
   (3R)-3-Hydroxyacyl-CoA <-> (S)-3-Hydroxyacyl-CoA  (cytosol)
   Genes: G-9338 or G1G01-2277 or G7212 or EG10279

94. _OHACYL_COA_DEHYDROG_RXN_Afia
   (S)-3-Hydroxyacyl-CoA + Nicotinamide adenine dinucleotide -> 3-Oxoacyl-CoA + Nicotinamide adenine dinucleotide - reduced + PROTON cy  (cytosol)
   Genes: G-9338 or HS01071 or HS06563 or HS03720 or AT3G06860 or G1G01-2277 or G7212 or EG10279

95. _KETOACYLCOATHIOL_RXN_Afia
   3-Oxoacyl-CoA + Coenzyme A -> 2,3,4-saturated fatty acyl CoA(4-) + Acetyl-CoA  (cytosol)
   Genes: G-2292 or AT2G33150 or HS00752 or HS09539 or HS03991 or HS06436 or YIL160C or G1G01-2278 or G7213 or EG10278 Closed in the default model.

96. _ACETALD_DEHYDROG_RXN_Afia
   Acetyl-CoA + Nicotinamide adenine dinucleotide - reduced + PROTON cy <-> Acetaldehyde + Coenzyme A + Nicotinamide adenine dinucleotide  (cytosol)
   Genes: G-80416 or G-101 or G-521 or G-8866 or G-9793 or GIO2-535 or STM2463 or EG10031 or M014 or G7285

97. _ALCOHOL_DEHYDROG_RXN_Afia
   Acetaldehyde + Nicotinamide adenine dinucleotide - reduced + PROTON cy <-> Ethanol + Nicotinamide adenine dinucleotide  (cytosol)
   Genes: HS08983 or G-8608 or G-9977 or G-11534 or G-11535 or G-11540 or G-101 or G-14976 or GIO2-535 or YOL086C or YMR303C or YMR083W or YBR145W or G18NG-9876 or STM2461 or EG10031 or G6775

98. _R141_RXN_Afia
   Acetylen + H2O <-> Acetaldehyde  (cytosol)
   Genes: G-10130

99. _RXN0_5507_Afia
   (2R,3S)-3-(2-amino-4-oxo-3,4,7,8-tetrahydropteridin-6-yl)-2,3-dihydroxypropyl tetrahydrogen triphosphate + H2O <-> Acetaldehyde + 6-carboxy-5,6,7,8-tetrahydropterin + Inorganic triphosphate + 2 PROTON cy  (cytosol)
   Genes: BSU13730 or G7431

100. _MHPELY_RXN_Afia
   (4S)-4-hydroxy-2-ketopentanoate <-> Acetaldehyde + Pyruvate  (cytosol)
   Genes: G-2484 or G-8863 or G-520 or G-9791 or G6205

101. _RXN_21316_Afia
   5-deoxyribulose 1-phosphate <-> Dihydroxyacetone phosphate + Acetaldehyde  (cytosol)
   Genes: G-80669 or G-80668

102. _GLYC3PDEHYDROGBIOSYN_RXN_Afia
   Dihydroxyacetone phosphate + Nicotinamide adenine dinucleotide - reduced + PROTON cy <-> Glycerol 3-phosphate + Nicotinamide adenine dinucleotide  (cytosol)
   Genes: G-14980 or G-55147 or EG20091

103. _RXN_1381_Afia
   Acyl-CoA + Glycerol 3-phosphate <-> 1 Acyl sn glycerol 3 phosphate + Coenzyme A  (cytosol)
   Genes: YKR067W or G3O-4104 or AT5G60620 or HS04350 or EG10740

104. _RXN_1623_Afia
   Acyl-CoA + 1 Acyl sn glycerol 3 phosphate <-> a 1,2-diacyl-sn-glycerol 3-phosphate + Coenzyme A  (cytosol)
   Genes: LAT1 or G-9398 or HS00452 or HS09762 or HS09990 or HS08470 or HS08034 or YDL052C or EG11377

105. _CDPDIGLYSYN_RXN_Afia
   CTP + a 1,2-diacyl-sn-glycerol 3-phosphate + PROTON cy <-> CDP-diacylglycerol(2-) + Diphosphate  (cytosol)
   Genes: AT1G62430 or AT5G04490 or HS08895 or HS02232 or G-44706 or EG10139

106. _PHOSPHAGLYPSYN_RXN_Afia
   CDP-diacylglycerol(2-) + Glycerol 3-phosphate <-> CMP + Phosphatidylglycerophosphate (Ecoli) + PROTON cy  (cytosol)
   Genes: AT2G39290 or AT3G55030 or HS01560 or G-44705 or EG10706

107. _PGPPHOSPHA_RXN_Afia
   Phosphatidylglycerophosphate (Ecoli) + H2O <-> 1,2-diacyl-sn-glycero-3-phospho-(1'-sn-glycerol) + Phosphate  (cytosol)
   Genes: G-44708 or EG10705 or EG11371 or EG10704

108. _RXN0_7012_Afia
   1,2-diacyl-sn-glycero-3-phospho-(1'-sn-glycerol) + L-1-PHOSPHATIDYL-ETHANOLAMINE <-> Cardiolipin + Ethanolamine  (cytosol)
   Genes: G6551

109. _BM_Phospholipids_Afia
   8e-06 Phosphatidylserine + 0.000107006 L-1-PHOSPHATIDYL-ETHANOLAMINE + 3.5e-06 16:1 + 1.1e-05 Cardiolipin + 3.46667e-05 1,2-diacyl-sn-glycero-3-phospho-(1'-sn-glycerol) -> Phospholipids  (cytosol)

110. _BIOMASS_Afia
   0.73224 Amino_Acids + 0.73224 FAME + 0.73224 Phospholipids + 0.73224 Intracellular_Metabolites + 0.73224 Cofactors + 0.73224 Peptidoglycan + 0.73224 RNA + 0.73224 DNA + 0.73224 Ectoine + 0.73224 Carbohydrates + 0.0063 ATP + 0.0063 H2O + 0.001 Nicotinamide adenine dinucleotide phosphate - reduced + 0.002 Nicotinamide adenine dinucleotide - reduced -> biomass + 0.0063 ADP + 0.0063 Phosphate + 0.00772769 PROTON cy + 0.001 Nicotinamide adenine dinucleotide phosphate + 0.002 Nicotinamide adenine dinucleotide  (cytosol)

111. _ASPARTATE_SEMIALDEHYDE_DEHYDROGENASE_RXN_Afia
   4-Phospho-L-aspartate + Nicotinamide adenine dinucleotide phosphate - reduced + PROTON cy <-> L-Aspartate 4-semialdehyde + Phosphate + Nicotinamide adenine dinucleotide phosphate  (cytosol)
   Genes: G-55013 or G-5064 or AT1G14810 or G-12137 or G-58241 or EG10088

112. _R101_RXN_Afia
   L-Aspartate 4-semialdehyde + L-Glutamate -> L-2,4-Diaminobutanoate + 2-Oxoglutarate  (cytosol)
   Genes: G-130 or G-18 or G-11721 or G-11911 or G-12135 or G-58273

113. _2_OXOGLUTARATE_SYNTHASE_RXN_Afia
   CO2 + PROTON cy + 2 Reduced ferredoxin + Succinyl-CoA <-> 2-Oxoglutarate + Coenzyme A + 2 Oxidized ferredoxin  (cytosol)
   Genes: HP0591 or HP0590 or HP0589 or HP0588 or G-9205 or G-9204 or G-9742 or G-9741 or G-9740 or G-9739 or G185E-6687 or G185E-6686 or G-9244

114. _GABATRANSAM_RXN_Afia
   4-Aminobutanoate + 2-Oxoglutarate <-> Succinic semialdehyde + L-Glutamate  (cytosol)
   Genes: G-8992 or HS02477 or YGR019W or G-11472 or G6646 or EG10361

115. _GLUTAMATE_N_ACETYLTRANSFERASE_RXN_Afia
   L-Glutamate + N2-Acetyl-L-ornithine -> N-Acetyl-L-glutamate + Ornithine  (cytosol)
   Genes: G-289 or YMR062C

116. _ORNITHINE_CYCLODEAMINASE_RXN_Afia
   Ornithine -> L-Proline + Ammonia  (cytosol)
   Genes: G-44138 or G-9007

117. _PROLINE__TRNA_LIGASE_RXN_Afia
   TRNA(Pro) + L-Proline + ATP <-> L-Prolyl-tRNA(Pro) + Diphosphate + AMP  (cytosol)
   Genes: EG10770

118. _PROLINE_RACEMASE_RXN_Afia
   L-Proline -> (2R)-pyrrolidine-2-carboxylic acid  (cytosol)
   Genes: G-9587

119. _12141_RXN_Afia
   (2R)-pyrrolidine-2-carboxylic acid + a PrdC protein with thiol/selenol residues <-> 5-Aminopentanoate + a PrdC protein with a selenide-sulfide bridge  (cytosol)
   Genes: G-88 or G-320

120. _BM_Amino_Acids_Afia
   0.000475423 L-Alanine + 0.000225199 L-Arginine + 0.000236767 L-Asparagine + 0.000279267 1-deoxy-1-(N6-lysino)-D-fructose + 4.5895e-05 L-Cysteine + 0.000416293 L-Glutamate + 0.000178292 L-Glutamine + 9.11846e-05 L-Histidine + 0.000469657 Glycine + 0.00024788 L-Isoleucine + 0.000364381 L-Leucine + 0.000263043 L-Lysine + 0.000183731 L-Phenylalanine + 0.000206267 L-Proline + 0.000221448 L-Serine + 0.000253423 L-Threonine + 7.34606e-05 L-Tryptophan + 0.000130224 L-Tyrosine + 0.000350543 L-Valine -> Amino_Acids  (cytosol)

121. _ORNITHINE_GLU_AMINOTRANSFERASE_RXN_Afia
   Ornithine + 2-Oxoglutarate <-> L-Glutamate + L-Glutamate 5-semialdehyde  (cytosol)
   Genes: G-277 or G-5882 or HS00832 or YLR438W or G-8985 or G-14643 or AT5G46180

122. _GLYCINE_AMINOTRANSFERASE_RXN_Afia
   Glyoxylate + L-Glutamate -> Glycine + 2-Oxoglutarate  (cytosol)
   Genes: AGT1 or AT1G23310 or AT1G70580

123. _RXN_7751_Afia
   (2S,3S)-2-amino-3-methylbutanedioate + 2-Oxoglutarate <-> L-Glutamate + (2S)-2-methyl-3-oxobutanedioic acid  (cytosol)

124. _GLUTAMATE_DEHYDROGENASE_RXN_Afia
   L-Glutamate + H2O + Nicotinamide adenine dinucleotide -> 2-Oxoglutarate + Ammonia + Nicotinamide adenine dinucleotide - reduced + PROTON cy  (cytosol)
   Genes: G-8963 or G-8964 or AT5G18170 or AT5G07440 or YDL215C Closed in the default model.

125. _RXN_12912_Afia
   2-Oxoglutarate + Aminated-Amine-Donors <-> L-Glutamate + Deaminated-Amine-Donors  (cytosol)

126. _RXN_7737_Afia
   (2S)-2,3,4,5-tetrahydropyridine-2,6-dicarboxylate + L-Glutamate + H2O + PROTON cy -> LL-2,6-Diaminoheptanedioate + 2-Oxoglutarate  (cytosol)
   Genes: AT4G33680 or G-12008

127. _2OXOGLUTARATEDEH_RXN_Afia
   2-Oxoglutarate + Coenzyme A + Nicotinamide adenine dinucleotide -> Succinyl-CoA + CO2 + Nicotinamide adenine dinucleotide - reduced  (cytosol)
   Genes: EG10979 or EG10980 or EG10543 or HS01727 or HS04324 or HS02832 or SYNPCC7942_1198

128. _HOMSUCTRAN_RXN_Afia
   L-Homoserine + Succinyl-CoA -> O-Succinyl-L-homoserine + Coenzyme A  (cytosol)
   Genes: EG10581

129. _O_SUCCHOMOSERLYASE_RXN_Afia
   O-Succinyl-L-homoserine + L-Cysteine -> L-Cystathionine + Succinate + PROTON cy  (cytosol)
   Genes: HP0106 or YJR130C or EG10582

130. _RXN_15131_Afia
   L-Cystathionine <-> 2amac + L-Homocysteine  (cytosol)

131. _RXN_15124_Afia
   2amac <-> 2-iminiopropanoate  (cytosol)
   Genes: G-6543 or HS05952 or HS06616 or EG10990 or G7624 or EG10930 or EG11623 or AT4G23600 or G-7984 or HS04050 or G7622 or EG10193 or EG10192 or EG11005 or G-17745 or EG10249 or G-7983 or HS06422 or G-11453 or G-12196 or G-12230 or EG10564 or EG10583 or G7038 or YGL184C or G-58293 or YFR055W or AT3G57050

132. _RXN_15127_Afia
   2-iminiopropanoate + H2O -> Pyruvate + Ammonia  (cytosol)
   Genes: STM4458

133. _DLACTDEHYDROGNAD_RXN_Afia
   Pyruvate + Nicotinamide adenine dinucleotide - reduced + PROTON cy -> D-Lactate + Nicotinamide adenine dinucleotide  (cytosol)
   Genes: G-6662 or G-9945 or G-11851 or GIO2-1460 or G592

134. _PYRUVFORMLY_RXN_Afia
   Pyruvate + Coenzyme A -> Formate + Acetyl-CoA  (cytosol)
   Genes: G-9371 or G-9974 or G-15453 or EG10701 or G7627

135. _PHOSACETYLTRANS_RXN_Afia
   Phosphate + Acetyl-CoA <-> Acetyl phosphate + Coenzyme A  (cytosol)
   Genes: G-102 or G-357 or G-228 or G-153 or G-2721 or G-9946 or G-10258 or G-12228 or STM2047 or GIO2-991 or EG20173 or G7288

136. _RXN_2364_Afia
   2-sulfoacetaldehyde + Phosphate <-> PROTON cy + Acetyl phosphate + Sulfite  (cytosol)
   Genes: XSC or G-2681 or G-2722 or G-2724 or G-12229

137. _DIAMINOPIMDECARB_RXN_Afia
   Meso-2,6-Diaminoheptanedioate + PROTON cy -> L-Lysine + CO2  (cytosol)
   Genes: G-5081 or AT3G14390 or AT5G11880 or EG10549

138. _6327_RXN_Afia
   OJZCATPXPWFLHF-HPUCEMLMSA-N + L-Lysine + ATP <-> PROTON cy + Phosphate + UDP-N-acetylmuramoyl-L-alanyl-gamma-D-glutamyl-L-lysine + ADP  (cytosol)
   Genes: G-9473 or G-12446

139. _63210_RXN_Afia
   UDP-N-acetylmuramoyl-L-alanyl-gamma-D-glutamyl-L-lysine + D-Alanyl-D-alanine + ATP <-> PROTON cy + UDP-N-acetylmuramoyl-L-alanyl-D-glutamyl-L-lysyl-D-alanyl-D-alanine + Phosphate + ADP  (cytosol)
   Genes: G-9475

140. _DTDPGLUCOSEPP_RXN_Afia
   DTTP + 1-O-phosphono-alpha-D-glucopyranose + PROTON cy <-> DTDPglucose + Diphosphate  (cytosol)
   Genes: G-14788 or G-14824 or G-14872 or G-14873 or G-14891 or G-15268 or G-15349 or G-16079 or G-17639 or G-17851 or G-17882 or G-27219 or G-12396 or G-44102 or G-44655 or G-58749 or EG11454 or EG11978

141. _DTDPGLUCDEHYDRAT_RXN_Afia
   DTDPglucose -> H2O + DTDP-4-dehydro-6-deoxy-D-glucose  (cytosol)
   Genes: G-14772 or G-14822 or G-14871 or G-14874 or G-14890 or G-15269 or G-15350 or G-16080 or G-17640 or G-17852 or G-17881 or G-27220 or G-12397 or G-44101 or G-44656 or EG11453 or EG12412

142. _DTDPDEHYDRHAMEPIM_RXN_Afia
   DTDP-4-dehydro-6-deoxy-D-glucose -> DTDP-4-KETO-L-RHAMNOSE  (cytosol)
   Genes: G-15270 or G-16081 or G-27221 or G-44657 or AT1G63000 or EG11979

143. _DTDPDEHYRHAMREDUCT_RXN_Afia
   DTDP-4-KETO-L-RHAMNOSE + Nicotinamide adenine dinucleotide phosphate - reduced + PROTON cy <-> Thymidine 5'-(trihydrogen diphosphate), P'-(6-deoxy-beta-L-mannopyranosyl) ester + Nicotinamide adenine dinucleotide phosphate  (cytosol)
   Genes: G-15271 or G-27222 or AT1G63000

144. _RFFTRANS_RXN_Afia
   DTDP-4-dehydro-6-deoxy-D-glucose + L-Glutamate <-> UIVJXHWSIFBBCY-FQLHZTMTSA-M + 2-Oxoglutarate  (cytosol)
   Genes: EG11456

145. _RXN_15007_Afia
   L-Glutamate + LysW-L-glutamate 5-semialdehyde <-> LysW-L-ornithine + 2-Oxoglutarate  (cytosol)
   Genes: G-17815

146. _GLUTDEHYD_RXN_Afia
   PROTON cy + Ammonia + 2-Oxoglutarate + Nicotinamide adenine dinucleotide phosphate - reduced -> L-Glutamate + H2O + Nicotinamide adenine dinucleotide phosphate  (cytosol)
   Genes: G-135 or YOR375C or YAL062W or G-10249 or EG10404 or EG10403 or EG10372

147. _METHYLASPARTATE_MUTASE_RXN_Afia
   L-Glutamate <-> (2S,3S)-2-amino-3-methylbutanedioate  (cytosol)
   Genes: G-681 or G-682 or G-9243 or G-12546 or G-12547

148. _GLURS_RXN_Afia
   TRNA (Glu) + L-Glutamate + ATP -> L-Glutamyl-tRNA(Glu) + Diphosphate + AMP  (cytosol)
   Genes: G-10660 or G-10739 or EG10407

149. _GLUTRNAREDUCT_RXN_Afia
   L-Glutamyl-tRNA(Glu) + Nicotinamide adenine dinucleotide phosphate - reduced + PROTON cy -> L-Glutamate 1-semialdehyde + Nicotinamide adenine dinucleotide phosphate + TRNA (Glu)  (cytosol)
   Genes: AT1G09940 or AT1G58290 or EG10427

150. _GSAAMINOTRANS_RXN_Afia
   L-Glutamate 1-semialdehyde -> 5-Amino-4-oxopentanoate  (cytosol)
   Genes: AT5G63570 or G-10076 or EG10432

151. _PORPHOBILSYNTH_RXN_Afia
   2 5-Amino-4-oxopentanoate -> Porphobilinogen + PROTON cy + 2 H2O  (cytosol)
   Genes: G-9030 or G-10084 or HS07501 or EG10428

152. _OHMETHYLBILANESYN_RXN_Afia
   4 Porphobilinogen + H2O -> 4 Ammonia + Hydroxymethylbilane  (cytosol)
   Genes: AT5G08280 or G-9032 or HS07607 or EG10429

153. _UROGENIIISYN_RXN_Afia
   Hydroxymethylbilane <-> Uroporphyrinogen III + H2O  (cytosol)
   Genes: AT2G26540 or HS07569 or EG10430

154. _UROGENDECARBOX_RXN_Afia
   4 PROTON cy + Uroporphyrinogen III -> 4 CO2 + Coproporphyrinogen III  (cytosol)
   Genes: G-9033 or G-9152 or G-11371 or HS04993 or BSU10120 or EG11543

155. _RXN0_1461_Afia
   Coproporphyrinogen III + O2 + 2 PROTON cy -> 2 CO2 + Protoporphyrinogen IX + 2 H2O  (cytosol)
   Genes: G-9034 or AT1G03475 or G-9144 or HS01369 or EG12189

156. _PROTOPORGENOXI_RXN_Afia
   3 O2 + Protoporphyrinogen IX -> 3 Hydrogen peroxide + Protoporphyrin  (cytosol)
   Genes: AT4G01690 or G-9139 or HS07011 or G-15222 or EG11485

157. _PROTOHEMEFERROCHELAT_RXN_Afia
   Protoporphyrin + Fe2+ -> Protoheme + 2 PROTON cy  (cytosol)
   Genes: G-9035 or G-14831 or HS00891 or G7266 or EG11735 or EG10431

158. _BM_Cofactors_Afia
   1.615e-07 Thiamine diphosphate [cytosol] + 1.615e-07 Riboflavin [cytosol] + 6.3e-11 Adenosylcobalamin [cytosol] + 2.2e-07 Ubiquinol [intramembrane] + 3.38667e-07 Coenzyme A [cytosol] + 2.2e-07 FMN [cytosol] + 2.21e-07 10-Formyltetrahydrofolate [cytosol] + 2.21e-07 Flavin adenine dinucleotide oxidized [cytosol] + 2.2e-07 Reduced glutathione [cytosol] + 2.23e-07 2-Octaprenylphenol [cytosol] + 2.23e-07 5,10-Methylenetetrahydrofolate [cytosol] + 2.23e-07 Pyridoxal 5'-phosphate [cytosol] + 2.21e-07 (S)-S-adenosyl-L-methionine [cytosol] + 2.23e-07 5,6,7,8-Tetrahydrofolate [cytosol] + 1e-07 Menaquinol [intramembrane] + 2.2e-07 Protoheme [cytosol] -> Cofactors [cytosol]

159. _3_OXOACYL_ACP_SYNTH_RXN_Afia
   Saturated-Fatty-Acyl-ACPs + Malonyl-[acyl-carrier protein] + PROTON cy -> 3-oxoacyl-[acyl-carrier-protein] + CO2 + Acyl carrier protein  (cytosol)
   Genes: AT5G46290 or EG10274 or EG12606 Closed in the default model.

160. _UDPNACETYLGLUCOSAMACYLTRANS_RXN_Afia
   UDP-N-acetyl-D-glucosamine + (R)-3-Hydroxytetradecanoyl-[acyl-carrier protein] <-> UDP-3-O-(3-hydroxytetradecanoyl)-N-acetylglucosamine + Acyl carrier protein  (cytosol)
   Genes: EG10545

161. _UDPHYDROXYMYRGLUCOSAMNACETYLTRANS_RXN_Afia
   (R)-3-Hydroxytetradecanoyl-[acyl-carrier protein] + UDP-3-O-[(3R)-3-hydroxytetradecanoyl]-alpha-D-glucosamine <-> UDP-2,3-bis(3-hydroxytetradecanoyl)glucosamine + Acyl carrier protein + PROTON cy  (cytosol)
   Genes: EG10316